One subsystem of AGORA2 Streptococcus agalactiae CCUG 29376, a genome-scale metabolic model of Streptococcus agalactiae CCUG 29376, version 2.01: 472 reactions and 124 genes.

1. Demand for ATP, Cytosolic
   ATP + Water => ADP + proton + hydrogenphosphate  (cytosol)

2. DNA replication
   => DNA replication  (cytosol)
   Genes: SAG0055_RS117380 and (WP_001152975.1 or SAG0055_RS119065) and unknown gene and SAG0055_RS118700 and (SAG0055_RS117965 or WP_000246612.1) and SAG0055_RS116905 and (SAG0055_RS121180 or WP_000838178.1 or WP_000734875.1) and (gyrB or SAG0055_RS116435 or QOR44_RS03030) and (SAG0055_RS120695 or dnaA) and SAG0055_RS119760 and SAG0055_RS119465 and SAG0055_RS120000 and unknown gene and SAG0055_RS121875 and SAG0055_RS118695 and (QOR44_RS07790 or SAG0055_RS114420) and (SAG0055_RS113085 or SAG0055_RS113890 or WP_000609566.1) and (SAG0055_RS121855 or SAG0055_RS119160) and SAG0055_RS118600 and (SAG0055_RS113060 or SAG0055_RS114300) and SAG0055_RS119565 and (WP_000221690.1 or SAG0055_RS114425) and SAG0055_RS120700

3. Protein biosynthesis
   => Protein biosynthesis  (cytosol)
   Genes: SAG0055_RS115510 and unknown gene and SAG0055_RS121940 and SAG0055_RS120650 and SAG0055_RS120260 and SAG0055_RS117445 and SAG0055_RS115245 and SAG0055_RS115260 and SAG0055_RS115170 and SAG0055_RS114515 and SAG0055_RS119370 and SAG0055_RS115285 and SAG0055_RS115240 and SAG0055_RS114075 and SAG0055_RS115250 and SAG0055_RS121475 and SAG0055_RS115195 and SAG0055_RS120495 and SAG0055_RS113415 and SAG0055_RS113235 and SAG0055_RS114590 and SAG0055_RS115165 and SAG0055_RS112320 and SAG0055_RS115205 and SAG0055_RS112295 and (SAG0055_RS119995 or fmt) and SAG0055_RS117010 and SAG0055_RS121800 and SAG0055_RS121400 and unknown gene and SAG0055_RS120750 and SAG0055_RS117055 and SAG0055_RS118950 and SAG0055_RS117085 and SAG0055_RS121405 and SAG0055_RS114085 and SAG0055_RS115175 and SAG0055_RS113885 and SAG0055_RS120265 and SAG0055_RS121465 and SAG0055_RS115215 and SAG0055_RS117255 and SAG0055_RS120250 and SAG0055_RS112350 and SAG0055_RS115220 and SAG0055_RS119360 and SAG0055_RS115300 and SAG0055_RS116580 and SAG0055_RS119650 and SAG0055_RS115500 and SAG0055_RS113535 and SAG0055_RS115180 and SAG0055_RS112095 and SAG0055_RS113530 and SAG0055_RS120230 and SAG0055_RS115200 and SAG0055_RS120255 and SAG0055_RS115255 and SAG0055_RS121170 and SAG0055_RS115225 and SAG0055_RS113895 and SAG0055_RS112345 and SAG0055_RS115265 and SAG0055_RS120780 and SAG0055_RS111620 and SAG0055_RS115190 and SAG0055_RS115290 and SAG0055_RS114080 and SAG0055_RS121525 and (SAG0055_RS115235 or SAG0055_RS113610) and SAG0055_RS115185 and SAG0055_RS115230 and SAG0055_RS120510 and SAG0055_RS115210 and SAG0055_RS116810 and SAG0055_RS121795 and SAG0055_RS119115

4. RNA transcription
   => RNA transcription  (cytosol)
   Genes: unknown genes and SAG0055_RS121550 and SAG0055_RS117385 and SAG0055_RS117400 and SAG0055_RS121615 and SAG0055_RS117405 and SAG0055_RS112110 and SAG0055_RS112105 and SAG0055_RS115295 and (WP_000754611.1 or SAG0055_RS112045) and (rpoD or SAG0055_RS121185) and SAG0055_RS111900

Boundary reactions, cytosol, leaves the system: 5-deoxyribose; 5-Methylthio-D-ribose; Hydroquinone; Sodium; Biotin; 5-Deoxyadenosine; teichuronic acid (GlcA + GalNac, 45 repeating unit).

Boundary reactions, cytosol, both ways: 4,5-dihydroxy-2,3-pentanedione; Produced biomass; Peptidoglycan polymer (n-1 subunits); Sulfur.

Boundary reactions, extracellular space, both ways: 1-hydroxy S-ibuprofen; 1-hydroxy S-ibuprofen-glucuronide; 1-OH-midazolam-glucuronide; 1-OH-midazolam; meso-2,6-Diaminoheptanedioate; 2-hydroxy-atorvastatin-acid / ortho-hydroxy-atorvastatin acid; 2-hydroxy-atorvastatin-acyl-glucuronide; 2-hydroxy-atorvastatin-lactone / ortho-hydroxy-atorvastatin lactone; 2-hydroxy-atorvastatin-lactone-glucuronide; 2-hydroxy-S-ibuprofen; 2-hydroxy S-ibuprofen-glucuronide; 2-Hydroxycarbamazepine; 2-Hydroxy Carbamazepine Glucuronide; 2-Hydroxymetronidazole; 2-Hydroxymetronidazole Glucuronide; 3-hydroxy S-ibuprofen; 3-hydroxy S-ibuprofen-glucuronide; 3-methoxy-acetaminophen; 3-Hydroxycarbamazepine; 3-Hydroxy Carbamazepine Glucuronide; 3-Hydroxydesloratadine; 3-Hydroxydesloratadine Glucuronide; 3-Hydroxy N-Desethylamiodarone (3-Hydroxy_MDEA) (M8); 3-Hydroxy N-Desethylamiodarone Glucuronide (3-Hydroxy_MDEA_Glc) (M15); 3-Hydroxymorphinan; 3-Hydroxymorphinan O-Glucuronide; 4-Amino-5-hydroxymethyl-2-methylpyrimidine; 4-Dehydroxytempol; 4-Dehydroxytempol 1-O-Glucuronide; 4-OH-midazolam-glucuronide; 4-Hydroxydiclofenac; 4-Hydroxydiclofenac Glucuronide; 4-Hydroxybenzyl Ketoprofen; 4-Hydroxybenzyl Ketoprofen Glucuronide; 4-Hydroxy Levamisole (M1); 4-Hydroxy Levamisole Glucuronide; 4-Hydroxymethamphetamine; 4-Hydroxymethamphetamine Glucuronide; 4-Hydroxypropanolol; 4-Hydroxypropranolol Glucuronide; 4-Hydroxytriazolam; 4-Hydroxy Triazolam Glucuronide; 4-Hydroxyvoriconazole; 4-Hydroxyvoriconazole Glucuronide; 4-OH-midazolam; 5-Hydroxy-Sulfapyridine; 5-Hydroxy-Sulfapyridine-O-Glucuronide; 5-hydroxy-fluvastatin; 5-hydroxy-fluvastatin-glucuronide; 6-beta-OH-gliclazide; 6-beta-OH-gliclazide-glucuronide; 6-hydroxy-fluvastatin; 6-hydroxy-fluvastatin-glucuronide; 7-beta-OH-gliclazide; 7-beta-OH-gliclazide-glucuronide; 7-hydroxy-Efavirenz; 7-hydroxy-Efavirenz Glucuronide; 8,14-Dihydroxyefavirenz; 8,14-Dihydroxyefavirenz Glucuronide; 8-hydroxy-Efavirenz; 8-hydroxy-Efavirenz Glucuronide; chenodeoxycholate; N-Hydroxylated Phenacetin; N-Hydroxylated Phenacetin Glucuronide; R-6-Hydroxywarfarin; R-6-Hydroxywarfarin Glucuronate; R-7-Hydroxywarfarin; R-7-Hydroxy Warfarin Glucuronate; R-8-Hydroxywarfarin; R-8-Hydroxywarfarin Glucuronate; S-4-Hydroxywarfarin; S-4-Hydroxywarfarin Glucuronate; S-6-Hydroxywarfarin; S-6-Hydroxywarfarin Glucuronate; Acetate; Acetyl 4-Aminobenzoylglycine; Acetyl 4-Aminobenzoylglycine Glucuronide; Acetaldehyde; N-acetyl-D-glucosamine; acetaminophen/ paracetamol; Acetaminophen Glucuronide; Acetaminophen glucuronide; N-acetylneuraminate; (R)-Acetoin; Adenine; Adenosylcobalamin; L-alanine; L-alanyl-L-aspartate; L-alanyl-L-glutamine; L-alanyl-L-glutamate; L-alanylglycine; L-alanyl-L-histidine; L-alanyl-L-leucine; L-alanyl-L-threonine; 4-Hydroxyalprazolam; 4-Hydroxyalprazolam Glucuronide; Alpha-Hydroxyalprazolam; Alpha-Hydroxyalprazolam Glucuronide; Desmethylalfentanil (AM14); Desmethylalfentanil Glucuronide (AM14 Glucuronide); AM1c (cyclosporine); AM1c-glucuronide (cyclosporine); N-(4-Hydroxyphenyl)Propanamide (AM5); N-(4-Hydroxyphenyl)Propanamide Glucuronide (AM5 Glucuronide); Desmethylnoralfentanil (AM6); Desmethylnoralfentanil Glucuronide (AM6 Glucuronide); Amiodarone; Carboxylamiodarone (M12); Carboxylamiodarone Glucuronide (M19); Amiodarone Glucuronide (M16); 4-Aminobenzoylglycine; 4-Aminobenzoylglycine Glucuronide; Oxidation Product Of M3 M6; Amantadine M6 Glucuronide; L-arabinose; Arbutin; L-arginine; Arsenobetaine; L-asparagine; L-aspartate; atorvastatin-acid; atorvastatin-acyl-glucuronide / G2; atorvastatin-ether-glucuronide -G1; atorvastatin-lactone; atorvastatin-lactone-ether-glucuronide / G3; (Bis-(P-Hydroxyphenyl)-Pyridyl-2-Methane; Bis-(P-Hydroxy-Phenyl)-Pyridyl-2-Methane Glucuronide; BILR 355; BILR M10; BILR M12; BILR M14; BILR M15; BILR M16; BILR M7; Bosentan; Bosentan Glucuronide; Biotin; benzoate; Benzoic Acid Glucuronide; calcium(2+); S-carboxy ibuprofen; S-carboxy ibuprofen glucuronide; Carbamazepine; Carbamazepine Glucuronide; Cadmium; CD6168; CD6168 Glucuronide; cellobiose; L-cysteinylglycine; Chloramphenicol.

Boundary reactions, extracellular space, both ways: Chloramphenicol 3-Glucuronide; Choline; Cholate; Choline sulfate; Citrate; Chloride; Celecoxib; Carboxycelecoxib; Carboxycelecoxib Glucuronide; Celecoxib Glucuronide; Clopidogrel Carboxylic Acid; Clopidogrel Acyl-Beta-D-Glucuronide; Carbon dioxide; Co2+; L-Carnitine; cerivastatin-M1; cerivastatin-M23; crotonobetaine; Cu2+; cerivastatin-M1-glucuronide; cerivastatin-M23-glucuronide; L-cysteine; Deaminated Amiodarone (M5); Deaminated Amiodarone Glucuronide (M14); Diclofenac; Diclofenac Acyl Glucuronide; deoxycholic acid; Di-N-Desethylamiodarone (DDEA); Di-N-Desethylamiodarone Glucuronide Conjugate (DDEA_Glc); Desmethylastemizole; Desmethylastemozole Glucuronide; Gemcitabine; 2,2-Difluorodeoxyuridine; glycochenodeoxycholate; 1,4-Dihydroxy-2-naphthoate; Diacetyl; Digoxin; Digoxin 16-Glucuronide; Deleobuvir; Deleobuvir Glucuronide; 5-O-Desmethyl Donepezil; 6-O-Desmethyldonepezil; Donepezil Metabolite M11; Donepezil Metabolite M12; Donepezil Metabolite M13; Donepezil Metabolite M14; Donepezil Metabolite M9; Etravarine Dihydroxylated (M4, M5, M6); Etravarine Dihydroxylated Glucuronide; Dihydroxyvoriconazole; Dihydroxyvoriconazole Glucuronide; 2-deoxy-D-ribose; Dextrorphan; Dextrorphan O-Glucuronide; Efavirenz; Efavirenz Glucuronide; Eltrombopag; Eltrombopag Glucuronide (M2); Eltrombopag M3 (Glucuronide Conjugate); Eltrombopag M4 (Glucuronide Conjugate); Estradiol c; Estriol c; Estrone cytosol; Ethanol; Ezetimibe; Ezetimibe Glucuronide; Fe2+; Fe3+; Ferrichrome; Folate; Formate; D-Fructose; fluvastatin; fluvstatin-glucuronide; des-isopropyl-dihydro-fluvastatin-tetranor; des-isopropyl-dihydro-fluvastatin-tetranor-glucuronide; D-Galactose; galactitol; D-Glucosamine; gamma-butyrobetaine; glycocholate; glucuronide-conjugate of 3-methoxy-acetaminophen; D-glucose; D-glucuronate; L-glutamine; Galantamine; Galantamine Glucuronide; L-glutamate; Glycine; Glycyl-L-asparagine; Glycyl-L-aspartate; glycine betaine; Glycerol; Glycerol 3-phosphate; Gly-Cys; Glycyl-L-glutamine; Glycyl-L-glutamate; Glycylleucine; Glycyl-L-methionine; Glycylphenylalanine; Glycylproline; Glycyl-L-tyrosine; Gemfibrozil; Gemfibrozil 1-O-Beta-Glucuronide; Gemfibrozil M1 (4-Ring Hydroxylated Metabolite); Gemfibrozil M2 (Benzyl Alcohol Metabolite); Gemfibrozil M3 (Benzoic Acid Metabolite); M3 Glucuronide; M2 Glucuronide; M1 Glucuronide; glucuronide-thiomethyl-acetaminophen conjugate; proton; Water; Hydrogen sulfide; L-histidine; Hesperetin; Hesperetin 3,7-Diglucuronide; Hesperetin 3-O-Glucuronide (Aglycone Of Hesperidin); Hesperetin 3-O-Sulfate; Hesperetin 3-O-Glucuronide 7-Sulfate; Hesperetin 7-O-Glucuronide (Aglycone Of Hesperidin); Hesperetin 7-O-Sulfate; Hesperetin 7-O-Glucuronide 3-Sulfate; ibuprofen-S; ibuprofen acyl glucuronide; L-isoleucine; Indomethacin; Indomethacin Glucuronide; Indinavir; Indanyl Glucuronide M1; Isosorbide 5-Mononitrate; Isosorbide 5-Mononitrate 2-Beta-D-Glucuronide; potassium; Ketoprofen (2-(3-Benzoylphenyl)Propionic Acid); Ketoprofen Glucuronide; D-lactate; L-lactate; L-leucine; Losartan-E3174/ losartan-M6; Losartan; Losartan-N1-glucuronide; Losartan-M4 (glucuronide derivative); Losartan-N2-glucuronide / Losartan-M7; L-lysine; Maltose; Maltohexaose; maltotriose; D-Mannose; mannotriose (beta-1,4); Midazolam.

Boundary reactions, extracellular space, both ways: Midazolam Glucuronide; Midazolam-Glucuronide; D-Methionine; L-methionine; L-methionyl-L-alanine; L-methionine-R-sulfoxide; L-Methionine Sulfoxide; magnesium; Misonidazole; Misonidazole Glucuronide; Mn2+; D-Mannitol; Menaquinone 7; Menaquinone 8; Morphine; Morphine 3-Glucuronide; Morphine 6-Glucuronide; Metronidazole; Metronidazole Beta-D-Glucuronide; Sodium; Nicotinate; Ammonium; Nisoldipine (M5); Nisoldipine (M5) Glucuronide; Norverapamil; Norverapamil Glucuronide; O2; O-Desmethylepigalantamine; O-Desmethylepigalantamine Glucuronide; O-Desmethylgalantamine; O-Desmethylgalantamine Glucuronide; Etravarine Monohydroxylated (M1, M2, M3); Etravarine Monohydroxylated Glucuronide (M7); P-Hydroxyphenobarbital; Phenobarbital O-Glucuronide; Ornithine; L-phenylalanine; Protoheme; p-hydroxyphenylpropionic acid; 3-(3-Hydroxyphenyl)Propionate Glucuronide; Phenacetin Glucuronide; hydrogenphosphate; (R)-Pantothenate; L-proline; Probenecid; Probenecid Acyl Beta-D-Glucuronide; Prontosil; Prontosil Glucuronide; Propranolol; Propranolol Glucuronide; Paroxetine Mi; Paroxetine Mii; Paroxetine Mii Glucuronide; Paroxetine Mi Glucuronide; Putrescine; pitavastatin; pitavastatin-glucuronide; pullulan (n=1200 repeat units, alpha-1,4 and alph-1,6 bounds); pravastatin; pravastatin glucuronide; Ubiquinone-8; R406; Lactam N-Glucuronide Of R406; R529; Glucuronide R529; Regorafenib; Repaglinide; Repaglinide Acyl-Beta-D-Glucuronide; D-ribose; Riboflavin; SKF 104557 (N-Despropyl Ropinirole); SKF 104557 Carbamyl Glucuronide; SKF 96990; SKF 96990 Glucuronide; Hydroxy Ropinirole; SKF 89124 Glucuronide; rosuvastatin; rosuvastatin-glucuronide; Salicin; Sb-611855 (Intermediate Of M3); Sb_Y (Intermediate Of M4); D-glucitol; SCH 488128; SCH 57871; SCH 57871 Glucuronide; L-serine; Nw 1689 (N-Dealkylated Safinamide); Nw 1689 Acyl Glucuronide; Sulfathiazole; Sulfathiazole Glucuronide; simvastatin-acyl-glucuronide; 2-Sulfamoylacetylphenol; 2-Sulfamoylacetylphenol Glucuronide; simvastatin dihydroxy acid form; SN-38; SN38 glucuronide; sulfate; Spermidine; Sulfinpyrazone; Sulfinpyrazone Glucuronide; Sulfinpyrazone Sulfone; Sulfinpyrazone Sulfone Glucuronide; Sitagliptin; Sitagliptin M3 (Ether Glucuronide Conjugate Of A Hydroxylated Derivative); Sitagliptin M4 (N-Carbomyl Glucuronide Conjugate); Succinate; Sucrose; N-(2-Methyl-3-Chlorophenyl)-Anthranilic Acid; Taurine; taurocholate; taurochenodeoxycholate; Taurodeoxycholic acid; Troglitazone; Troglitazone Glucuronide; Thiamin; L-threonine; thiomethyl-sulphoxide-conjugate-acetaminophen; Tolfenamic Acid; Tolfenamic Acid 1A; Tolfenamic Acid 1B; Tolfenamic Acid 1X; Tolfenamic Acid 2; Tolfenamic Acid 2A; Tolfenamic Acid 3; Tolfenamic Acid 4; N-(2-Hydroxymethyl-3-Chlorophenyl)-Anthranilic Acid; N-(2-Hydroxymethyl-3-Chloro-4-Hydroxyphenyl)-Anthranilic Acid; N-(2-Formyl-3-Chlorophenyl) Anthranilic Acid; N-(2-Methyl-3- Chloro-4-Hydroxyphenyl)-Anthranilic Acid; Tolfenamic Acid M4A; N-(2-Methyl-3-Chloro-5-Hydroxyphenyl)-Anthranilic Acid; Tolfenamic Acid M5A; Tolfenamic Acid M5B; N-(2-Carboxy-3-Chlorophenyl)-Anthranilic Acid; N-(2-Methyl-3-Chloro-4-Metoxyphenyl)-Anthranilic Acid; Telmisartan; Telmisartan Glucuronide; thiomethyl-conjugate-acetaminophen; Tolcapone; Tolcapone N-Acetyl Amino Metabolite; Tolcapone N-Acetyl Amino Glucuronide; Tolcapone Amine Derivative; Tolcapone Amine Glucuronide; Tolcapone 3-Beta-D-Glucuronide; Tempol 1-O-Glucuronide And 4-O-Glucoside; Tempol 4-O-Glucoside; Tempol 4-O-Glucuronide; Tempol Hydroxylamine; Trehalose; L-tryptophan.

Boundary reactions, extracellular space, both ways: thiomethyl-sulphoxide-acetaminophen-glucuronide; L-tyrosine; uracil; Urea; L-valine; Xanthine; Zinc.

Subsystem: Exchange/demand reaction